EMBL GEMs Corynebacterium accolens ATCC 49725: TCA cycle
Organism: Corynebacterium accolens ATCC 49725
3 reactions and 5 genes.
The model file names no subsystems; reactions are grouped by the subsystem or pathway that their identifiers have in BiGG, VMH, KEGG or MetaCyc, so a group may be only a fragment of its pathway.

1. Pyruvate carboxylase (PC), EC 6.4.1.1
   ATP + Bicarbonate + Pyruvate -> ADP + H+ + Oxaloacetate + Phosphate  (cytosol)
   Genes: dut or CACC_RS02870 or (CACC_RS08610 and accC)

2. Pyruvate dehydrogenase (dihydrolipoamide dehydrogenase) reversible (PDHcr), EC 1.8.1.4
   NAD+ + Dihydrolipoamide -> H+ + NADH + Lipoamide  (cytosol)
   Genes: lpdA

3. Oxoglutarate dehydrogenase (lipoamide) (AKGDa), EC 1.2.4.2
   2-Oxoglutarate + H+ + Lipoamide <-> CO2 + S Succinyldihydrolipoamide  (cytosol)

Genes: dut, CACC_RS02870, CACC_RS08610, accC, lpdA